Vitamin B2 metabolism in Bacteroides dorei CL03T12C01
Subsystem of AGORA2 Bacteroides dorei CL03T12C01, a genome-scale metabolic model of Bacteroides dorei CL03T12C01, version 2.01. It holds 13 reactions and 18 genes.

1. 3,4-Dihydroxy-2-butanone-4-phosphate synthase (DB4PS), EC 4.1.99.12
   D-ribulose 5-phosphate(2-) → 3,4-dihydroxy-2-butanone 4-phosphate + Formate + H+  (cytosol)
   Genes: 997877.3."1694_6.peg or 997877.3.3548_6".peg

2. riboflavin synthase (RBFSa), EC 2.5.1.9
   4-(1-D-Ribitylamino)-5-aminouracil + 3,4-dihydroxy-2-butanone 4-phosphate → 6,7-Dimethyl-8-(1-D-ribityl)lumazine + 2 H2O + phosphate  (cytosol)
   Genes: 997877.3.993_8.peg

3. riboflavin synthase (RBFSb), EC 2.5.1.9
   2 6,7-Dimethyl-8-(1-D-ribityl)lumazine → 4-(1-D-Ribitylamino)-5-aminouracil + Riboflavin  (cytosol)
   Genes: 997877.3.836_10.peg

4. Riboflavin Kinase (RBFK), EC 2.7.1.26
   ATP + Riboflavin → ADP + FMN + H+  (cytosol)
   Genes: 997877.3.2796_17_19.peg

5. FMN Adenylyltransferase (FMNAT), EC 2.7.7.2
   ATP + FMN + H+ → FAD + Diphosphate  (cytosol)
   Genes: 997877.3.2796_17_19.peg

6. diaminohydroxyphosphoribosylaminopryrimidine deaminase (25drapp) (DHPPDA2), EC 3.5.4.26
   2,5-Diamino-6-(ribosylamino)-4-(3H)-pyrimidinone 5-phosphate + H2O + H+ → 5-Amino-6-(5-phosphoribosylamino)uracil + Ammonium  (cytosol)
   Genes: 997877.3.3403_2_5.peg

7. 5-amino-6-(5-phosphoribosylamino)uracil reductase (APRAUR), EC 1.1.1.193
   5-Amino-6-(5-phosphoribosylamino)uracil + H+ + NADPH → 5-Amino-6-(5-phosphoribitylamino)uracil + NADP+  (cytosol)
   Genes: 997877.3.3403_2_5.peg

8. pyrimidine phosphatase (PMDPHT), EC 3.1.3.-
   5-Amino-6-(5-phosphoribitylamino)uracil + H2O → 4-(1-D-Ribitylamino)-5-aminouracil + phosphate  (cytosol)

9. Ferroxidase (FERO), EC 1.16.3.1
   4 Fe2+ + 4 H+ + O2 → 4 Fe3+ + 2 H2O  (cytosol)
   Genes: ABI39_RS06080

10. GTP cyclohydrolase II (GTPCII), EC 3.5.4.25
   GTP + 3 H2O → 2,5-Diamino-6-hydroxy-4-(5-phosphoribosylamino)-pyrimidine + Formate + 2 H+ + Diphosphate  (cytosol)
   Genes: 997877.3.1694_6.peg

11. diaminohydroxyphosphoribosylaminopyrimidine deaminase (DHPPDA), EC 3.5.4.26
   2,5-Diamino-6-hydroxy-4-(5-phosphoribosylamino)-pyrimidine + H2O + H+ → 5-Amino-6-(5-phosphoribosylamino)uracil + Ammonium  (cytosol)
   Genes: ((WP_007854503.1 or ABI39_RS07065 or ABI39_RS19250) and ABI39_RS07065) or ABI39_RS09795

12. GTP diphosphokinase (GTPDPK), EC 2.7.6.5
   ATP + GTP → AMP + Guanosine 3-diphosphate 5-triphosphate + H+  (cytosol)
   Genes: ABI39_RS14150 or ABI39_RS09710 or GKD17_RS03210

13. 5-Nucleotidase (dTMP) (NTD5_a), EC 3.1.3.35, 3.1.3.5, 3.1.3.89
   H2O + NMN → phosphate + N-Ribosylnicotinamide  (cytosol)
   Genes: WP_007853434.1 or ABI39_RS00785 or ABI39_RS13925

Genes: 997877.3.3403_2_5.peg, 997877.3."1694_6.peg, 997877.3.3548_6".peg, WP_007854503.1, ABI39_RS07065, ABI39_RS19250, ABI39_RS09795, ABI39_RS06080, 997877.3.2796_17_19.peg, 997877.3.1694_6.peg, ABI39_RS14150, ABI39_RS09710, GKD17_RS03210, WP_007853434.1, ABI39_RS00785, ABI39_RS13925, 997877.3.993_8.peg, 997877.3.836_10.peg